One subsystem of Path2Models BMID000000140966, a genome-scale metabolic model of Chloroflexus aurantiacus (strain ATCC 29366 / DSM 635 / J-10-fl): 11 reactions and 16 genes.
The model assigns no subsystems; reactions are grouped by the KEGG pathway of their KEGG reaction, so a group may be only a fragment of its pathway. Arrows are two-way because the pipeline did not curate directions.

reaction | equation | compartment | EC | gene rule | PMID
ATP:FMN adenylyltransferase | H(+) + ATP + flavin mononucleotide ⇌ diphosphate(3-) + FAD | intracellular | 2.7.7.2 | Caur_2955 or MetaCyc_GIXU_3002_MONOMER | -
GTP 7,8-8,9-dihydrolase (diphosphate-forming) | 3 H2O + GTP ⇌ 2 H(+) + diphosphate(3-) + formate + 2,5-diamino-4-hydroxy-6-(5-phosphonatoribosylamino)pyrimidine(3-) | intracellular | 3.5.4.25 | Caur_0359 or Caur_2201 or MetaCyc_GIXU_363_MONOMER or MetaCyc_GIXU_2236_MONOMER | -
2,5-Diamino-6-hydroxy-4-(5-phosphoribosylamino)-pyrimidine 2-aminohydrolase | H(+) + H2O + 2,5-diamino-4-hydroxy-6-(5-phosphonatoribosylamino)pyrimidine(3-) ⇌ NH4(+) + 5-amino-6-(5-phospho-D-ribosylamino)uracil | intracellular | 3.5.4.26 | Caur_2199 or MetaCyc_GIXU_2234_MONOMER | -
5-amino-6-(5-phosphoribitylamino)uracil:NADP+ 1'-oxidoreductase | H(+) + 5-amino-6-(5-phospho-D-ribosylamino)uracil + NADPH ⇌ 5-amino-6-(5-phospho-D-ribitylamino)uracil + NADP(+) | intracellular | 1.1.1.193 | Caur_0157 or Caur_2199 or MetaCyc_GIXU_158_MONOMER or MetaCyc_GIXU_2234_MONOMER | -
R07280 | 5-amino-6-(D-ribitylamino)uracil + phosphate ⇌ 5-amino-6-(5-phospho-D-ribitylamino)uracil + H2O | intracellular | 3.1.3.- | - | -
D-ribulose 5-phosphate formate-lyase (L-3,4-dihydroxybutan-2-one 4-phosphate-forming) | H(+) + 1-deoxy-L-glycero-tetrulose 4-phosphate + formate ⇌ D-ribulose 5-phosphate(2-) | intracellular | 4.1.99.12 | Caur_2201 or MetaCyc_GIXU_2236_MONOMER | -
ATP:riboflavin 5'-phosphotransferase | H(+) + flavin mononucleotide + ADP ⇌ riboflavin + ATP | intracellular | 2.7.1.26 | Caur_2955 or MetaCyc_GIXU_3002_MONOMER | -
6,7-Dimethyl-8-(1-D-ribityl)lumazine:6,7-dimethyl-8-(1-D-ribityl)lumazine 2,3-butanediyltransferase | H(+) + riboflavin + 5-amino-6-(D-ribitylamino)uracil ⇌ H(+) + 2 6,7-dimethyl-8-(1-D-ribityl)lumazine | intracellular | 2.5.1.9 | Caur_2200 or MetaCyc_GIXU_2235_MONOMER or MetaCyc_GIXU_2237_MONOMER | -
5-amino-6-(D-ribitylamino)uracil butanedionetransferase | H(+) + 6,7-dimethyl-8-(1-D-ribityl)lumazine + 2 H2O + phosphate ⇌ H(+) + 1-deoxy-L-glycero-tetrulose 4-phosphate + 5-amino-6-(D-ribitylamino)uracil | intracellular | 2.5.1.78, 2.5.1.9 | Caur_2202 or MetaCyc_GIXU_2237_MONOMER | -
CTP:riboflavin 5'-phosphotransferase | H(+) + CDP + flavin mononucleotide ⇌ riboflavin + CTP(3-) | intracellular | 2.7.1.161 | Caur_2955 | -
FMNH2:NAD+ oxidoreductase | 2 H(+) + NADH(2-) + flavin mononucleotide ⇌ FMNH2 + NAD(+) | intracellular | 1.5.1.-, 1.5.1.29, 1.5.1.39, 1.5.1.41, 1.5.1.42 | MetaCyc_GIXU_849_MONOMER or MetaCyc_GIXU_3100_MONOMER | -

Subsystem: Riboflavin metabolism